# Biosynthesis of cofactors - Methanosarcina flavescens
KEGG pathway mfz01240
Organism: Methanosarcina flavescens (Prokaryotes > Archaea > Methanobacteriota > Methanosarcina)
The steps and any description are KEGG's general ones. This genome's genes are matched to them by orthology.
Class: Pathway map

## 2-Oxocarboxylic acid chain extension, 2-oxoglutarate => 2-oxoadipate => 2-oxopimelate => 2-oxosuberate (module M00608, complete in this genome)
(1) 2-Oxoglutarate + Acetyl-CoA => (R)-2-Hydroxybutane-1,2,4-tricarboxylate. Acetyl-CoA + H2O + 2-Oxoglutarate <=> (R)-2-Hydroxybutane-1,2,4-tricarboxylate + CoA (R00271, EC 2.3.3.14). Catalysed by methanogen homocitrate synthase: aksA (AOB57_000055).
(2) (R)-2-Hydroxybutane-1,2,4-tricarboxylate => (Z)-But-1-ene-1,2,4-tricarboxylate. (R)-2-Hydroxybutane-1,2,4-tricarboxylate <=> (Z)-But-1-ene-1,2,4-tricarboxylate + H2O (R03444, EC 4.2.1.114). Catalysed by methanogen homoaconitase large subunit: AOB57_002735; methanogen homoaconitase small subunit: AOB57_003550.
(3) (Z)-But-1-ene-1,2,4-tricarboxylate => Homoisocitrate. Homoisocitrate <=> (Z)-But-1-ene-1,2,4-tricarboxylate + H2O (R04371, EC 4.2.1.114). Catalysed by methanogen homoaconitase large subunit: AOB57_002735; methanogen homoaconitase small subunit: AOB57_003550.
Alternative to steps 2-3: (R)-2-Hydroxybutane-1,2,4-tricarboxylate <=> Homoisocitrate (R09720, EC 4.2.1.114). Catalysed by methanogen homoaconitase large subunit: AOB57_002735; methanogen homoaconitase small subunit: AOB57_003550.
(4) Homoisocitrate => 2-Oxoadipate. Homoisocitrate + NAD+ <=> 2-Oxoadipate + CO2 + NADH + H+ (R01934, EC 1.1.1.87). Catalysed by methanogen homoisocitrate dehydrogenase: AOB57_003530.
(5) 2-Oxoadipate + Acetyl-CoA => (R)-(Homo)2-citrate. 2-Oxoadipate + Acetyl-CoA + H2O <=> (R)-(Homo)2-citrate + CoA (R08331, EC 2.3.3.-). Catalysed by methanogen homocitrate synthase: aksA.
(6) (R)-(Homo)2-citrate => cis-(Homo)2-aconitate. (R)-(Homo)2-citrate <=> cis-(Homo)2-aconitate + H2O (R10392, EC 4.2.1.114). Catalysed by methanogen homoaconitase large subunit: AOB57_002735; methanogen homoaconitase small subunit: AOB57_003550.
(7) cis-(Homo)2-aconitate => (-)-threo-Iso(homo)2-citrate. cis-(Homo)2-aconitate + H2O <=> (-)-threo-Iso(homo)2-citrate (R10393, EC 4.2.1.114). Catalysed by methanogen homoaconitase large subunit: AOB57_002735; methanogen homoaconitase small subunit: AOB57_003550.
Alternative to steps 6-7: (R)-(Homo)2-citrate <=> (-)-threo-Iso(homo)2-citrate (R10391, EC 4.2.1.114). Catalysed by methanogen homoaconitase large subunit: AOB57_002735; methanogen homoaconitase small subunit: AOB57_003550.
(8) (-)-threo-Iso(homo)2-citrate => 2-Oxopimelate. (-)-threo-Iso(homo)2-citrate + NAD+ <=> 2-Oxopimelate + CO2 + NADH + H+ (R08214, EC 1.1.1.-). Catalysed by methanogen homoisocitrate dehydrogenase: AOB57_003530.
(9) 2-Oxopimelate + Acetyl-CoA => (R)-(Homo)3-citrate. 2-Oxopimelate + Acetyl-CoA + H2O <=> (R)-(Homo)3-citrate + CoA (R08332, EC 2.3.3.-). Catalysed by methanogen homocitrate synthase: aksA.
(10) (R)-(Homo)3-citrate => cis-(Homo)3-aconitate. (R)-(Homo)3-citrate <=> cis-(Homo)3-aconitate + H2O (R10395, EC 4.2.1.114). Catalysed by methanogen homoaconitase large subunit: AOB57_002735; methanogen homoaconitase small subunit: AOB57_003550.
(11) cis-(Homo)3-aconitate => (-)-threo-Iso(homo)3-citrate. cis-(Homo)3-aconitate + H2O <=> (-)-threo-Iso(homo)3-citrate (R10396, EC 4.2.1.114). Catalysed by methanogen homoaconitase large subunit: AOB57_002735; methanogen homoaconitase small subunit: AOB57_003550.
Alternative to steps 10-11: (R)-(Homo)3-citrate <=> (-)-threo-Iso(homo)3-citrate (R10394, EC 4.2.1.114). Catalysed by methanogen homoaconitase large subunit: AOB57_002735; methanogen homoaconitase small subunit: AOB57_003550.
(12) (-)-threo-Iso(homo)3-citrate => 2-Oxosuberate. (-)-threo-Iso(homo)3-citrate + NAD+ <=> 2-Oxosuberate + CO2 + NADH + H+ (R08215, EC 1.1.1.-). Catalysed by methanogen homoisocitrate dehydrogenase: AOB57_003530.

## De novo pyrimidine biosynthesis, glutamine (+ PRPP) => UMP (module M00051, complete in this genome)
(1) L-Glutamine => Carbamoyl phosphate. 2 ATP + L-Glutamine + HCO3- + H2O <=> 2 ADP + Orthophosphate + L-Glutamate + Carbamoyl phosphate (R00575, EC 6.3.5.5). Catalysed by carbamoyl-phosphate synthase large subunit: AOB57_000290; carbamoyl-phosphate synthase small subunit: AOB57_000295.
(2) Carbamoyl phosphate => N-Carbamoyl-L-aspartate. Carbamoyl phosphate + L-Aspartate <=> Orthophosphate + N-Carbamoyl-L-aspartate (R01397, EC 2.1.3.2). Catalysed by aspartate carbamoyltransferase catalytic subunit: pyrB (AOB57_007450); aspartate carbamoyltransferase regulatory subunit: AOB57_007455.
(3) N-Carbamoyl-L-aspartate => (S)-Dihydroorotate. (S)-Dihydroorotate + H2O <=> N-Carbamoyl-L-aspartate (R01993, EC 3.5.2.3). Catalysed by dihydroorotase: AOB57_010050.
(4) (S)-Dihydroorotate => Orotate. (S)-Dihydroorotate + NAD+ <=> Orotate + H+ + NADH (R01869, EC 1.3.1.14). Catalysed by dihydroorotate dehydrogenase electron transfer subunit: AOB57_005475; dihydroorotate dehydrogenase (NAD+) catalytic subunit: AOB57_005480.
(5) Orotate + 5-Phospho-alpha-D-ribose 1-diphosphate => Orotidine 5'-phosphate. Orotidine 5'-phosphate + Diphosphate <=> Orotate + 5-Phospho-alpha-D-ribose 1-diphosphate (R01870, EC 2.4.2.10). Catalysed by orotate phosphoribosyltransferase: AOB57_001940.
(6) Orotidine 5'-phosphate => UMP. Orotidine 5'-phosphate <=> UMP + CO2 (R00965, EC 4.1.1.23). Catalysed by orotidine-5'-phosphate decarboxylase: pyrF (AOB57_005840).

## F420 biosynthesis, archaea (module M00378, complete in this genome)
(1) 5-Amino-6-(1-D-ribitylamino)uracil => 5-Amino-5-(4-hydroxybenzyl)-6-(D-ribitylimino)-5,6-dihydrouracil. 5-Amino-6-(1-D-ribitylamino)uracil + L-Tyrosine + S-Adenosyl-L-methionine <=> 5-Amino-5-(4-hydroxybenzyl)-6-(D-ribitylimino)-5,6-dihydrouracil + Iminoglycine + L-Methionine + 5'-Deoxyadenosine (R12161, EC 2.5.1.147). Catalysed by 5-amino-6-(D-ribitylamino)uracil---L-tyrosine 4-hydroxyphenyl transferase: cofH (AOB57_001355), cofH (AOB57_001360).
(2) 5-Amino-5-(4-hydroxybenzyl)-6-(D-ribitylimino)-5,6-dihydrouracil => 7,8-Didemethyl-8-hydroxy-5-deazariboflavin. 5-Amino-5-(4-hydroxybenzyl)-6-(D-ribitylimino)-5,6-dihydrouracil + S-Adenosyl-L-methionine <=> 7,8-Didemethyl-8-hydroxy-5-deazariboflavin + Ammonia + L-Methionine + 5'-Deoxyadenosine (R12162, EC 4.3.1.32). Catalysed by 7,8-didemethyl-8-hydroxy-5-deazariboflavin synthase: cofG (AOB57_001365).
(3) New starting compound: (2S)-2-Phospholactate => (2S)-Lactyl-2-diphospho-5'-guanosine. (2S)-2-Phospholactate + GTP <=> (2S)-Lactyl-2-diphospho-5'-guanosine + Diphosphate (R09397, EC 2.7.7.68). Catalysed by 2-phospho-L-lactate/phosphoenolpyruvate guanylyltransferase: cofC (AOB57_001350).
(4) (2S)-Lactyl-2-diphospho-5'-guanosine + 7,8-Didemethyl-8-hydroxy-5-deazariboflavin => Coenzyme F420-0. 7,8-Didemethyl-8-hydroxy-5-deazariboflavin + (2S)-Lactyl-2-diphospho-5'-guanosine <=> Coenzyme F420-0 + GMP (R09398, EC 2.7.8.28). Catalysed by LPPG:FO 2-phospho-L-lactate transferase: AOB57_005975.
(5) Coenzyme F420-0 => Coenzyme F420-1. Coenzyme F420-0 + GTP + L-Glutamate <=> Coenzyme F420-1 + GDP + Orthophosphate (R09399, EC 6.3.2.31). Catalysed by coenzyme F420-0:L-glutamate ligase / coenzyme F420-1:gamma-L-glutamate ligase: AOB57_008895.
(6) Coenzyme F420-1 => Coenzyme F420. Coenzyme F420-1 + GTP + L-Glutamate <=> Coenzyme F420 + GDP + Orthophosphate (R09400, EC 6.3.2.34). Catalysed by coenzyme F420-0:L-glutamate ligase / coenzyme F420-1:gamma-L-glutamate ligase: AOB57_008895.

## Methanofuran biosynthesis (module M00935, complete in this genome)
(1) D-Glyceraldehyde 3-phosphate => (5-Formylfuran-3-yl)methyl phosphate. (5-Formylfuran-3-yl)methyl phosphate + Orthophosphate + 2 H2O <=> 2 D-Glyceraldehyde 3-phosphate (R10935, EC 4.2.3.153). Catalysed by (5-formylfuran-3-yl)methyl phosphate synthase: AOB57_007765.
(2) (5-Formylfuran-3-yl)methyl phosphate => [5-(Aminomethyl)furan-3-yl]methyl phosphate. (5-Formylfuran-3-yl)methyl phosphate + L-Alanine <=> [5-(Aminomethyl)furan-3-yl]methyl phosphate + Pyruvate (R11038, EC 2.6.1.108). Catalysed by (5-formylfuran-3-yl)methyl phosphate transaminase: AOB57_004795.
(3) [5-(Aminomethyl)furan-3-yl]methyl phosphate => [5-(Aminomethyl)furan-3-yl]methyl diphosphate. [5-(Aminomethyl)furan-3-yl]methyl phosphate + ATP <=> [5-(Aminomethyl)furan-3-yl]methyl diphosphate + ADP (R11039, EC 2.7.4.31). Catalysed by 5-(aminomethyl)-3-furanmethanol phosphate kinase: AOB57_001285.
(4) New starting compound: L-Tyrosine => Tyramine. L-Tyrosine <=> Tyramine + CO2 (R00736, EC 4.1.1.25). Catalysed by tyrosine decarboxylase / aspartate 1-decarboxylase: mfnA (AOB57_008380).
(5) Tyramine => gamma-Glutamyltyramine. ATP + Tyramine + L-Glutamate <=> ADP + Orthophosphate + gamma-Glutamyltyramine (R10902, EC 6.3.4.24). Catalysed by tyramine---L-glutamate ligase: AOB57_001295.
(6) [5-(Aminomethyl)furan-3-yl]methyl diphosphate + gamma-Glutamyltyramine => (4-{4-[2-(gamma-L-Glutamylamino)ethyl]phenoxymethyl}furan-2-yl)methanamine. [5-(Aminomethyl)furan-3-yl]methyl diphosphate + gamma-Glutamyltyramine <=> (4-{4-[2-(gamma-L-Glutamylamino)ethyl]phenoxymethyl}furan-2-yl)methanamine + Diphosphate (R11040, EC 2.5.1.131). Catalysed by (4-(4-[2-(gamma-L-glutamylamino)ethyl]phenoxymethyl)furan-2-yl)methanamine synthase: AOB57_001290.

## Pyrimidine ribonucleotide biosynthesis, UMP => UDP/UTP,CDP/CTP (module M00052, complete in this genome)
(1) UMP <=> UDP. ATP + UMP <=> ADP + UDP (R00158, EC 2.7.4.22). Catalysed by uridylate kinase: AOB57_005130.
(2) UDP <=> UTP. ATP + UDP <=> ADP + UTP (R00156, EC 2.7.4.6). Catalysed by nucleoside-diphosphate kinase: AOB57_012090.
(3) UTP => CTP. ATP + UTP + Ammonia <=> ADP + Orthophosphate + CTP (R00571, EC 6.3.4.2). Catalysed by CTP synthase: pyrG (AOB57_001805). Alternatively: ATP + UTP + L-Glutamine + H2O <=> ADP + Orthophosphate + CTP + L-Glutamate (R00573, EC 6.3.4.2). Catalysed by CTP synthase: pyrG.
(4) CTP <=> CDP. ATP + CDP <=> ADP + CTP (R00570, EC 2.7.4.6). Catalysed by nucleoside-diphosphate kinase: AOB57_012090.

## Molybdenum cofactor biosynthesis, GTP => molybdenum cofactor (module M00880, complete in this genome)
(1) GTP => (8S)-3',8-Cyclo-7,8-dihydroguanosine 5'-triphosphate. GTP + S-Adenosyl-L-methionine + Reduced acceptor <=> (8S)-3',8-Cyclo-7,8-dihydroguanosine 5'-triphosphate + 5'-Deoxyadenosine + L-Methionine + Acceptor (R09394, EC 4.1.99.22). Catalysed by GTP 3',8-cyclase: moaA (AOB57_008755).
(2) (8S)-3',8-Cyclo-7,8-dihydroguanosine 5'-triphosphate => Precursor Z. (8S)-3',8-Cyclo-7,8-dihydroguanosine 5'-triphosphate + H2O <=> Precursor Z + Diphosphate (R11372, EC 4.6.1.17). Catalysed by cyclic pyranopterin monophosphate synthase: moaC (AOB57_003095).
(3) Precursor Z => Molybdopterin. Precursor Z + 2 Thiocarboxy-[sulfur-carrier protein] <=> Molybdopterin + 2 Sulfur-carrier protein (R09395, EC 2.8.1.12). Catalysed by molybdopterin synthase catalytic subunit: AOB57_001600.
(4) Molybdopterin => Adenylated molybdopterin. ATP + Molybdopterin <=> Diphosphate + Adenylated molybdopterin (R09726, EC 2.7.7.75). Catalysed by molybdopterin adenylyltransferase: AOB57_009085.
(5) Adenylated molybdopterin => Molybdoenzyme molybdenum cofactor. Adenylated molybdopterin + Molybdate <=> Molybdoenzyme molybdenum cofactor + AMP + H2O (R09735, EC 2.10.1.1). Catalysed by molybdopterin molybdotransferase: AOB57_006345, AOB57_008090.

## Thiamine biosynthesis, archaea, AIR (+ NAD+) => TMP/TPP (module M00896, complete in this genome)
(1) Glycine + NAD+ => ADP-5-ethyl-4-methylthiazole-2-carboxylate. NAD+ + Glycine + Hydrogen sulfide <=> Nicotinamide + ADP-5-ethyl-4-methylthiazole-2-carboxylate + 3 H2O (R12026, EC 2.4.2.59). Catalysed by sulfide-dependent adenosine diphosphate thiazole synthase: AOB57_002245.
(2) ADP-5-ethyl-4-methylthiazole-2-carboxylate => 2-(2-Carboxy-4-methylthiazol-5-yl)ethyl phosphate. Reaction R10711. No gene is listed for this step.
(3) New starting compound: Aminoimidazole ribotide => 4-Amino-2-methyl-5-(phosphooxymethyl)pyrimidine. Aminoimidazole ribotide + S-Adenosyl-L-methionine <=> 4-Amino-2-methyl-5-(phosphooxymethyl)pyrimidine + 5'-Deoxyadenosine + L-Methionine + Formate + CO (R03472, EC 4.1.99.17). Catalysed by phosphomethylpyrimidine synthase: thiC (AOB57_002070), thiC (AOB57_007130).
(4) 4-Amino-2-methyl-5-(phosphooxymethyl)pyrimidine => 4-Amino-5-hydroxymethyl-2-methylpyrimidine diphosphate. ATP + 4-Amino-2-methyl-5-(phosphooxymethyl)pyrimidine <=> ADP + 4-Amino-5-hydroxymethyl-2-methylpyrimidine diphosphate (R04509, EC 2.7.4.7). Catalysed by hydroxymethylpyrimidine kinase / phosphomethylpyrimidine kinase / thiamine-phosphate diphosphorylase: thiD (AOB57_010930).
(5) 4-Amino-5-hydroxymethyl-2-methylpyrimidine diphosphate + 2-(2-Carboxy-4-methylthiazol-5-yl)ethyl phosphate => Thiamin monophosphate. 4-Amino-5-hydroxymethyl-2-methylpyrimidine diphosphate + 2-(2-Carboxy-4-methylthiazol-5-yl)ethyl phosphate <=> Thiamin monophosphate + Diphosphate + CO2 (R10712, EC 2.5.1.3). Catalysed by thiamine-phosphate pyrophosphorylase: thiE (AOB57_000820); hydroxymethylpyrimidine kinase / phosphomethylpyrimidine kinase / thiamine-phosphate diphosphorylase: thiD; thiamine-phosphate diphosphorylase: AOB57_013920.
(6) Thiamin monophosphate => Thiamin diphosphate. ATP + Thiamin monophosphate <=> ADP + Thiamin diphosphate (R00617, EC 2.7.4.16). Catalysed by thiamine-monophosphate kinase: thiL (AOB57_008610).

## Adenine ribonucleotide biosynthesis, IMP => ADP,ATP (module M00049, complete in this genome)
(1) IMP => N6-(1,2-Dicarboxyethyl)-AMP. GTP + IMP + L-Aspartate <=> GDP + Orthophosphate + N6-(1,2-Dicarboxyethyl)-AMP (R01135, EC 6.3.4.4). Catalysed by adenylosuccinate synthase: AOB57_004485.
(2) N6-(1,2-Dicarboxyethyl)-AMP => AMP. N6-(1,2-Dicarboxyethyl)-AMP <=> Fumarate + AMP (R01083, EC 4.3.2.2). Catalysed by adenylosuccinate lyase: AOB57_006805.
(3) AMP => ADP. ATP + AMP <=> 2 ADP (R00127, EC 2.7.4.3). Catalysed by adenylate kinase: AOB57_010680; adenylate kinase: AOB57_003455.
(4) ADP => ATP. ATP + NDP <=> ADP + Nucleoside triphosphate (R00331, EC 2.7.4.6). Catalysed by nucleoside-diphosphate kinase: AOB57_012090.

## Coenzyme F430 biosynthesis, sirohydrochlorin => coenzyme F430 (module M00836, complete in this genome)
(1) Sirohydrochlorin => Nickel-sirohydrochlorin. Sirohydrochlorin + Nickel(2+) <=> Nickel-sirohydrochlorin + 2 H+ (R11626, EC 4.99.1.11). Catalysed by sirohydrochlorin cobalto/nickelchelatase: cfbA (AOB57_003185).
(2) Nickel-sirohydrochlorin => Nickel-sirohydrochlorin a,c-diamide. Nickel-sirohydrochlorin + 2 ATP + 2 L-Glutamine + 2 H2O <=> Nickel-sirohydrochlorin a,c-diamide + 2 ADP + 2 L-Glutamate + 2 Orthophosphate (R11627, EC 6.3.5.12). Catalysed by Ni-sirohydrochlorin a,c-diamide synthase: cfbB (AOB57_003160).
(3) Nickel-sirohydrochlorin a,c-diamide => 15,17(3)-Seco-F430-17(3)-acid. ATP + Nickel-sirohydrochlorin a,c-diamide + 3 Reduced acceptor + H2O <=> ADP + Orthophosphate + 15,17(3)-Seco-F430-17(3)-acid + 3 Acceptor (R11628, EC 6.3.3.7). Catalysed by Ni-sirohydrochlorin a,c-diamide reductive cyclase subunit CfbC: cfbC (AOB57_003165); Ni-sirohydrochlorin a,c-diamide reductive cyclase subunit CfbD: AOB57_003170.
(4) 15,17(3)-Seco-F430-17(3)-acid => Coenzyme F430. 15,17(3)-Seco-F430-17(3)-acid + ATP <=> Coenzyme F430 + ADP + Orthophosphate (R11629, EC 6.4.1.9). Catalysed by coenzyme F430 synthetase: cfbE (AOB57_003180).

## Heme biosynthesis, archaea, siroheme => heme (module M00847, complete in this genome)
(1) Siroheme => 12,18-Didecarboxysiroheme. Siroheme <=> 12,18-Didecarboxysiroheme + 2 CO2 (R12000, EC 4.1.1.111). Catalysed by siroheme decarboxylase: AOB57_005510, AOB57_005515.
(2) 12,18-Didecarboxysiroheme <=> Fe-coproporphyrin III (R12001). Catalysed by Fe-coproporphyrin III synthase: ahbC (AOB57_002680).
(3) Fe-coproporphyrin III => Heme. Fe-coproporphyrin III + 2 S-Adenosyl-L-methionine <=> Heme + 2 CO2 + 2 5'-Deoxyadenosine + 2 L-Methionine (R12002, EC 1.3.98.6). Catalysed by AdoMet-dependent heme synthase: ahbD (AOB57_005520).

## Cobalamin biosynthesis, anaerobic, uroporphyrinogen III => sirohydrochlorin => cobyrinate a,c-diamide (module M00924, partly present)
(1) Uroporphyrinogen III => Precorrin 2. 2 S-Adenosyl-L-methionine + Uroporphyrinogen III <=> 2 S-Adenosyl-L-homocysteine + Precorrin 2 (R03194, EC 2.1.1.107). Catalysed by uroporphyrin-III C-methyltransferase: cobA (AOB57_002670).
(2) Precorrin 2 => Sirohydrochlorin. Precorrin 2 + NAD+ <=> Sirohydrochlorin + NADH + H+ (R03947, EC 1.3.1.76). Catalysed by precorrin-2 dehydrogenase: AOB57_005505.
(3) Sirohydrochlorin => Cobalt-sirohydrochlorin. Sirohydrochlorin + Cobalt ion <=> Cobalt-sirohydrochlorin + 2 H+ (R05807, EC 4.99.1.3). Catalysed by sirohydrochlorin cobalto/nickelchelatase: cfbA.
(4) Cobalt-sirohydrochlorin => Cobalt-factor III. Cobalt-sirohydrochlorin + S-Adenosyl-L-methionine <=> Cobalt-factor III + S-Adenosyl-L-homocysteine (R05808, EC 2.1.1.151). Catalysed by precorrin-2/cobalt-factor-2 C20-methyltransferase: AOB57_007020.
(5) Cobalt-factor III => Cobalt-precorrin 4. S-Adenosyl-L-methionine + Cobalt-factor III + Reduced acceptor <=> S-Adenosyl-L-homocysteine + Cobalt-precorrin 4 + Acceptor (R11580, EC 2.1.1.272). Catalysed by precorrin-3B C17-methyltransferase / cobalt-factor III methyltransferase: cobJ (AOB57_007000).
(6) Cobalt-precorrin 4 => Cobalt-precorrin 5A. Cobalt-precorrin 4 + S-Adenosyl-L-methionine <=> Cobalt-precorrin 5A + S-Adenosyl-L-homocysteine (R05810, EC 2.1.1.271). Catalysed by precorrin-4/cobalt-precorrin-4 C11-methyltransferase: AOB57_007015.
(7) Cobalt-precorrin 5A => Cobalt-precorrin 5B. Cobalt-precorrin 5A + H2O <=> Cobalt-precorrin 5B + Acetaldehyde (R07772, EC 3.7.1.12). Catalysed by cobalt-precorrin 5A hydrolase: AOB57_007005, AOB57_007010.
(8) Cobalt-precorrin 5B => Cobalt-precorrin 6. Cobalt-precorrin 5B + S-Adenosyl-L-methionine <=> Cobalt-precorrin 6 + S-Adenosyl-L-homocysteine (R07773, EC 2.1.1.195). Catalysed by cobalt-precorrin-5B (C1)-methyltransferase: AOB57_009625.
(9) Cobalt-precorrin 6 => Cobalt-dihydro-precorrin 6. Reaction R05812. No gene is listed for this step.
(10) Cobalt-dihydro-precorrin 6 => Cobalt-precorrin 7. Cobalt-dihydro-precorrin 6 + S-Adenosyl-L-methionine <=> Cobalt-precorrin 7 + S-Adenosyl-L-homocysteine + CO2 (R07774, EC 2.1.1.196). Catalysed by cobalt-precorrin-6B (C15)-methyltransferase: cbiT (AOB57_007025).
(11) Cobalt-precorrin 7 => Cobalt-precorrin 8. Cobalt-precorrin 7 + S-Adenosyl-L-methionine <=> Cobalt-precorrin 8 + S-Adenosyl-L-homocysteine (R07775, EC 2.1.1.289). Catalysed by cobalt-precorrin-7 (C5)-methyltransferase: AOB57_009620.
(12) Cobalt-precorrin 8 <=> Cobyrinate (R05814, EC 5.4.99.60). Catalysed by precorrin-8X/cobalt-precorrin-8 methylmutase: AOB57_006995.
(13) Cobyrinate => Cob(II)yrinate a,c diamide. Cobyrinate + 2 L-Glutamine + 2 ATP + 2 H2O <=> Cob(II)yrinate a,c diamide + 2 L-Glutamate + 2 ADP + 2 Orthophosphate (R05815, EC 6.3.5.11). Catalysed by cobyrinic acid a,c-diamide synthase: AOB57_008765.

## Heme biosynthesis, plants and bacteria, glutamate => heme (module M00121, partly present)
(1) L-Glutamate => L-Glutamyl-tRNA(Glu). tRNA(Glu) + L-Glutamate + ATP <=> L-Glutamyl-tRNA(Glu) + Diphosphate + AMP (R05578, EC 6.1.1.17). Catalysed by glutamyl-tRNA synthetase: AOB57_005460.
(2) L-Glutamyl-tRNA(Glu) => (S)-4-Amino-5-oxopentanoate. L-Glutamyl-tRNA(Glu) + NADPH + H+ <=> (S)-4-Amino-5-oxopentanoate + tRNA(Glu) + NADP+ (R04109, EC 1.2.1.70). Catalysed by glutamyl-tRNA reductase: AOB57_005500.
(3) (S)-4-Amino-5-oxopentanoate => 5-Aminolevulinate. 5-Aminolevulinate <=> (S)-4-Amino-5-oxopentanoate (R02272, EC 5.4.3.8). Catalysed by glutamate-1-semialdehyde 2,1-aminomutase: hemL (AOB57_005490).
(4) 5-Aminolevulinate => Porphobilinogen. 2 5-Aminolevulinate <=> Porphobilinogen + 2 H2O (R00036, EC 4.2.1.24). Catalysed by porphobilinogen synthase: hemB (AOB57_005495).
(5) Porphobilinogen => Hydroxymethylbilane. 4 Porphobilinogen + H2O <=> Hydroxymethylbilane + 4 Ammonia (R00084, EC 2.5.1.61). Catalysed by hydroxymethylbilane synthase: AOB57_005485.
(6) Hydroxymethylbilane => Uroporphyrinogen III. Hydroxymethylbilane <=> Uroporphyrinogen III + H2O (R03165, EC 4.2.1.75). Catalysed by uroporphyrinogen-III synthase: AOB57_002675.
(7) Uroporphyrinogen III => Coproporphyrinogen III. Uroporphyrinogen III <=> Coproporphyrinogen III + 4 CO2 (R03197, EC 4.1.1.37). Catalysed by uroporphyrinogen decarboxylase: AOB57_009940.
(8) Coproporphyrinogen III => Protoporphyrinogen IX. Reaction R03220 or R06895. No gene is listed for this step.
(9) Protoporphyrinogen IX => Protoporphyrin. Reaction R03222 or R09489 or R12605. No gene is listed for this step.
(10) Protoporphyrin => Heme. Reaction R00310. No gene is listed for this step.

## Cobalamin biosynthesis, aerobic, uroporphyrinogen III => precorrin 2 => cobyrinate a,c-diamide (module M00925, partly present)
(1) Uroporphyrinogen III => Precorrin 2. Reaction R03194 (cobA), as in step 1 of module M00924.
(2) Precorrin 2 => Precorrin 3A. S-Adenosyl-L-methionine + Precorrin 2 <=> S-Adenosyl-L-homocysteine + Precorrin 3A + H+ (R03948, EC 2.1.1.130). Catalysed by precorrin-2/cobalt-factor-2 C20-methyltransferase: AOB57_007020.
(3) Precorrin 3A => Precorrin 3B. Reaction R05217. No gene is listed for this step.
(4) Precorrin 3B => Precorrin 4. S-Adenosyl-L-methionine + Precorrin 3B <=> S-Adenosyl-L-homocysteine + Precorrin 4 (R05180, EC 2.1.1.131). Catalysed by precorrin-3B C17-methyltransferase / cobalt-factor III methyltransferase: cobJ.
(5) Precorrin 4 => Precorrin 5. S-Adenosyl-L-methionine + Precorrin 4 <=> S-Adenosyl-L-homocysteine + Precorrin 5 (R05181, EC 2.1.1.133). Catalysed by precorrin-4/cobalt-precorrin-4 C11-methyltransferase: AOB57_007015.
(6) Precorrin 5 => Precorrin 6X. Reaction R05219. No gene is listed for this step.
(7) Precorrin 6X => Precorrin 6Y. Reaction R05150. No gene is listed for this step.
(8) Precorrin 6Y => Precorrin 8X. Reaction R05149. No gene is listed for this step.
(9) Precorrin 8X <=> Hydrogenobyrinate (R05177, EC 5.4.99.61). Catalysed by precorrin-8X/cobalt-precorrin-8 methylmutase: AOB57_006995.
(10) Hydrogenobyrinate => Hydrogenobyrinate a,c diamide. Hydrogenobyrinate + 2 L-Glutamine + 2 ATP + 2 H2O <=> Hydrogenobyrinate a,c diamide + 2 Orthophosphate + 2 L-Glutamate + 2 ADP (R05224, EC 6.3.5.9). Catalysed by cobyrinic acid a,c-diamide synthase: AOB57_008765.
(11) Hydrogenobyrinate a,c diamide => Cob(II)yrinate a,c diamide. Hydrogenobyrinate a,c diamide + Cobalt ion + ATP + H2O <=> Cob(II)yrinate a,c diamide + Orthophosphate + ADP + H+ (R05227, EC 6.6.1.2). Catalysed by cobaltochelatase CobN: AOB57_005060, AOB57_005075, cobN (AOB57_005090), cobN (AOB57_009990).

## NAD biosynthesis, aspartate => quinolinate => NAD (module M00115, partly present)
(1) L-Aspartate => Iminoaspartate. L-Aspartate + NAD+ <=> Iminoaspartate + NADH + H+ (R07410, EC 1.4.1.21). Catalysed by aspartate dehydrogenase: AOB57_005795. Alternatively: L-Aspartate + NADP+ <=> Iminoaspartate + NADPH + H+ (R07407, EC 1.4.1.21). Catalysed by aspartate dehydrogenase: AOB57_005795.
(2) Iminoaspartate => Quinolinate. Quinolinate + 2 H2O + Orthophosphate <=> Iminoaspartate + Glycerone phosphate (R04292, EC 2.5.1.72). Catalysed by quinolinate synthase: nadA (AOB57_000560), nadA (AOB57_005800).
(3) Quinolinate => Nicotinate D-ribonucleotide. Nicotinate D-ribonucleotide + Diphosphate + CO2 <=> Quinolinate + 5-Phospho-alpha-D-ribose 1-diphosphate (R03348, EC 2.4.2.19). Catalysed by nicotinate-nucleotide pyrophosphorylase (carboxylating): nadC (AOB57_005790), AOB57_008045.
(4) Nicotinate D-ribonucleotide => Deamino-NAD+. Reaction R03005. No gene is listed for this step.
(5) Deamino-NAD+ => NAD+. ATP + Deamino-NAD+ + Ammonia <=> AMP + Diphosphate + NAD+ (R00189, EC 6.3.1.5). Catalysed by NAD+ synthase: nadE (AOB57_003405), nadE (AOB57_010380), AOB57_011035.

## Riboflavin biosynthesis, fungi, GTP => riboflavin/FMN/FAD (module M00911, partly present)
(1) GTP => 2,5-Diamino-6-(5-phospho-D-ribosylamino)pyrimidin-4(3H)-one. Reaction R00425. No gene is listed for this step.
(2) 2,5-Diamino-6-(5-phospho-D-ribosylamino)pyrimidin-4(3H)-one => 2,5-Diamino-6-(5-phospho-D-ribitylamino)pyrimidin-4(3H)-one. 2,5-Diamino-6-(5-phospho-D-ribosylamino)pyrimidin-4(3H)-one + NADH + H+ <=> 2,5-Diamino-6-(5-phospho-D-ribitylamino)pyrimidin-4(3H)-one + NAD+ (R09375, EC 1.1.1.302). Catalysed by 2,5-diamino-6-(ribosylamino)-4(3H)-pyrimidinone 5'-phosphate reductase: AOB57_006315, AOB57_007985. Alternatively: 2,5-Diamino-6-(5-phospho-D-ribosylamino)pyrimidin-4(3H)-one + NADPH + H+ <=> 2,5-Diamino-6-(5-phospho-D-ribitylamino)pyrimidin-4(3H)-one + NADP+ (R09376, EC 1.1.1.302). Catalysed by 2,5-diamino-6-(ribosylamino)-4(3H)-pyrimidinone 5'-phosphate reductase: AOB57_006315, AOB57_007985.
(3) 2,5-Diamino-6-(5-phospho-D-ribitylamino)pyrimidin-4(3H)-one => 5-Amino-6-(5'-phospho-D-ribitylamino)uracil. Reaction R09377. No gene is listed for this step.
(4) 5-Amino-6-(5'-phospho-D-ribitylamino)uracil => 5-Amino-6-(1-D-ribitylamino)uracil. Reaction R07280. No gene is listed for this step.
(5) New starting compound: D-Ribulose 5-phosphate => L-3,4-Dihydroxybutan-2-one 4-phosphate. D-Ribulose 5-phosphate <=> L-3,4-Dihydroxybutan-2-one 4-phosphate + Formate (R07281, EC 4.1.99.12). Catalysed by 3,4-dihydroxy 2-butanone 4-phosphate synthase: ribB (AOB57_005555).
(6) 5-Amino-6-(1-D-ribitylamino)uracil + L-3,4-Dihydroxybutan-2-one 4-phosphate => 6,7-Dimethyl-8-(D-ribityl)lumazine. 5-Amino-6-(1-D-ribitylamino)uracil + L-3,4-Dihydroxybutan-2-one 4-phosphate <=> 6,7-Dimethyl-8-(D-ribityl)lumazine + 2 H2O + Orthophosphate (R04457, EC 2.5.1.78). Catalysed by 6,7-dimethyl-8-ribityllumazine synthase: AOB57_002405.
(7) 6,7-Dimethyl-8-(D-ribityl)lumazine => Riboflavin. 2 6,7-Dimethyl-8-(D-ribityl)lumazine <=> Riboflavin + 5-Amino-6-(1-D-ribitylamino)uracil (R00066, EC 2.5.1.9). Catalysed by riboflavin synthase: AOB57_002410.
(8) Riboflavin => FMN. Reaction R00549. No gene is listed for this step.
(9) FMN => FAD. Reaction R00161. No gene is listed for this step.

## Coenzyme A biosynthesis, archaea, 2-oxoisovalerate => 4-phosphopantoate => CoA (module M00914, partly present)
(1) 3-Methyl-2-oxobutanoic acid => 2-Dehydropantoate. Reaction R01226. No gene is listed for this step.
(2) 2-Dehydropantoate => (R)-Pantoate. Reaction R02472. No gene is listed for this step.
(3) (R)-Pantoate => (R)-4-Phosphopantoate. ATP + (R)-Pantoate <=> ADP + (R)-4-Phosphopantoate (R09378, EC 2.7.1.169). Catalysed by pantoate kinase: AOB57_011520.
(4) (R)-4-Phosphopantoate => D-4'-Phosphopantothenate. ATP + (R)-4-Phosphopantoate + beta-Alanine <=> AMP + Diphosphate + D-4'-Phosphopantothenate (R09379, EC 6.3.2.36). Catalysed by 4-phosphopantoate---beta-alanine ligase: AOB57_011515.
(5) D-4'-Phosphopantothenate => (R)-4'-Phosphopantothenoyl-L-cysteine. CTP + D-4'-Phosphopantothenate + L-Cysteine <=> CMP + Diphosphate + (R)-4'-Phosphopantothenoyl-L-cysteine (R04231, EC 6.3.2.5). Catalysed by phosphopantothenoylcysteine decarboxylase / phosphopantothenate---cysteine ligase: coaBC (AOB57_011525).
(6) (R)-4'-Phosphopantothenoyl-L-cysteine => Pantetheine 4'-phosphate. (R)-4'-Phosphopantothenoyl-L-cysteine <=> Pantetheine 4'-phosphate + CO2 (R03269, EC 4.1.1.36). Catalysed by phosphopantothenoylcysteine decarboxylase / phosphopantothenate---cysteine ligase: coaBC.
(7) Pantetheine 4'-phosphate => Dephospho-CoA. ATP + Pantetheine 4'-phosphate <=> Diphosphate + Dephospho-CoA (R03035, EC 2.7.7.3). Catalysed by pantetheine-phosphate adenylyltransferase: AOB57_011085.
(8) Dephospho-CoA => CoA. GTP + Dephospho-CoA <=> GDP + CoA (R12608, EC 2.7.1.237). Catalysed by GTP-dependent dephospho-CoA kinase: AOB57_003335.

## C1-unit interconversion, prokaryotes (module M00140, partly present)
(1) Tetrahydrofolate => 5,10-Methylenetetrahydrofolate. 5,10-Methylenetetrahydrofolate + Glycine + H2O <=> Tetrahydrofolate + L-Serine (R00945, EC 2.1.2.1). Catalysed by glycine hydroxymethyltransferase: AOB57_011015.
(2) 5,10-Methylenetetrahydrofolate <=> 5,10-Methenyltetrahydrofolate. 5,10-Methylenetetrahydrofolate + NADP+ <=> 5,10-Methenyltetrahydrofolate + NADPH (R01220, EC 1.5.1.5). Catalysed by methylenetetrahydrofolate dehydrogenase (NADP+) / methenyltetrahydrofolate cyclohydrolase: AOB57_011010.
(3) 5,10-Methenyltetrahydrofolate <=> 10-Formyltetrahydrofolate. 5,10-Methenyltetrahydrofolate + H2O <=> 10-Formyltetrahydrofolate + H+ (R01655, EC 3.5.4.9). Catalysed by methylenetetrahydrofolate dehydrogenase (NADP+) / methenyltetrahydrofolate cyclohydrolase: AOB57_011010.
(4) 10-Formyltetrahydrofolate => Tetrahydrofolate. Reaction R00943. No gene is listed for this step.

## Further reactions
Adenylyl-[sulfur-carrier protein] => Thiocarboxy-[sulfur-carrier protein]. [Enzyme]-S-sulfanylcysteine + Adenylyl-[sulfur-carrier protein] + Reduced acceptor <=> AMP + Thiocarboxy-[sulfur-carrier protein] + [Enzyme]-cysteine + Acceptor (R07461, EC 2.8.1.4). Catalysed by tRNA uracil 4-sulfurtransferase: thiI (AOB57_011790).
4-Hydroxy-3-polyprenylbenzoate => 2-Polyprenylphenol. 2-Polyprenylphenol + CO2 <=> 4-Hydroxy-3-polyprenylbenzoate (R04985, EC 4.1.1.98). Catalysed by flavin prenyltransferase: AOB57_005960.
Adenosyl cobyrinate a,c diamide => Adenosyl cobyrinate hexaamide. Adenosyl cobyrinate a,c diamide + 4 L-Glutamine + 4 ATP + 4 H2O <=> Adenosyl cobyrinate hexaamide + 4 L-Glutamate + 4 Orthophosphate + 4 ADP (R05225, EC 6.3.5.10). Catalysed by adenosylcobyric acid synthase: AOB57_001710.
Adenosyl cobyrinate hexaamide => Adenosyl cobinamide. ATP + Adenosyl cobyrinate hexaamide + (R)-1-Aminopropan-2-ol <=> ADP + Orthophosphate + Adenosyl cobinamide (R07302, EC 6.3.1.10). Catalysed by adenosylcobinamide-phosphate synthase: AOB57_005705.
Adenosyl cobyrinate hexaamide => Adenosyl cobinamide phosphate. Adenosyl cobyrinate hexaamide + D-1-Aminopropan-2-ol O-phosphate + ATP <=> Adenosyl cobinamide phosphate + ADP + Orthophosphate (R06529, EC 6.3.1.10). Catalysed by adenosylcobinamide-phosphate synthase: AOB57_005705.
Adenosine-GDP-cobinamide + alpha-Ribazole => Cobamide coenzyme. Cobamide coenzyme + GMP <=> Adenosine-GDP-cobinamide + alpha-Ribazole (R05223, EC 2.7.8.26). Catalysed by adenosylcobinamide-GDP ribazoletransferase: cobS (AOB57_005695).
L-Formylkynurenine => L-Kynurenine. L-Formylkynurenine + H2O <=> Formate + L-Kynurenine (R01959, EC 3.5.1.9). Catalysed by arylformamidase: AOB57_003525.
D-Mannose 1-phosphate => GDP-mannose. GTP + D-Mannose 1-phosphate <=> Diphosphate + GDP-mannose (R00885, EC 2.7.7.13). Catalysed by mannose-1-phosphate guanylyltransferase: AOB57_002860.
6-(Hydroxymethyl)-7,8-dihydropterin => Dihydropteroate. 6-(Hydroxymethyl)-7,8-dihydropterin + 4-Aminobenzoate <=> Dihydropteroate + H2O (R03066, EC 2.5.1.15). Catalysed by dihydropteroate synthase: folP (AOB57_011005).
6-Hydroxymethyl-7,8-dihydropterin diphosphate => Dihydropteroate. 6-Hydroxymethyl-7,8-dihydropterin diphosphate + 4-Aminobenzoate <=> Diphosphate + Dihydropteroate (R03067, EC 2.5.1.15). Catalysed by dihydropteroate synthase: folP.
D-Glucose 1-phosphate => UDP-glucose. UTP + D-Glucose 1-phosphate <=> Diphosphate + UDP-glucose (R00289, EC 2.7.7.9). Catalysed by UTP--glucose-1-phosphate uridylyltransferase: galU (AOB57_007675).
UDP-glucose => UDP-glucuronate. UDP-glucose + H2O + 2 NAD+ <=> UDP-glucuronate + 2 NADH + 2 H+ (R00286, EC 1.1.1.22). Catalysed by UDPglucose 6-dehydrogenase: AOB57_007680.
L-Valine <=> 3-Methyl-2-oxobutanoic acid. L-Valine + 2-Oxoglutarate <=> 3-Methyl-2-oxobutanoic acid + L-Glutamate (R01214, EC 2.6.1.42). Catalysed by branched-chain amino acid aminotransferase: ilvE (AOB57_007235).
L-Aspartate => beta-Alanine. L-Aspartate <=> beta-Alanine + CO2 (R00489, EC 4.1.1.11). Catalysed by tyrosine decarboxylase / aspartate 1-decarboxylase: mfnA.
D-Ribose 5-phosphate + D-Glyceraldehyde 3-phosphate + L-Glutamine => Pyridoxal phosphate. D-Ribose 5-phosphate + D-Glyceraldehyde 3-phosphate + L-Glutamine <=> Pyridoxal phosphate + L-Glutamate + 3 H2O + Orthophosphate (R10089, EC 4.3.3.6). Catalysed by pyridoxal 5'-phosphate synthase pdxS subunit: pdxS (AOB57_011945); pyridoxal 5'-phosphate synthase pdxT subunit: pdxT (AOB57_011950).
2,3-Dimethyl-5-phytylquinol <=> gamma-Tocopherol (R07502, EC 5.5.1.24). Catalysed by tocopherol cyclase: AOB57_000120.
2-Methyl-6-phytylquinol <=> delta-Tocopherol (R07503, EC 5.5.1.24). Catalysed by tocopherol cyclase: AOB57_000120.
Phylloquinone => Phylloquinol. Phylloquinone + NADH + H+ <=> Phylloquinol + NAD+ (R03816, EC 1.6.5.2). Catalysed by NAD(P)H dehydrogenase (quinone): AOB57_009315; NAD(P)H dehydrogenase (quinone): wrbA (AOB57_003010).
7,8-Dihydroneopterin 3'-triphosphate => 6-Pyruvoyltetrahydropterin. 7,8-Dihydroneopterin 3'-triphosphate <=> 6-Pyruvoyltetrahydropterin + Triphosphate (R04286, EC 4.2.3.12). Catalysed by 6-pyruvoyltetrahydropterin/6-carboxytetrahydropterin synthase: queD (AOB57_004115).
4-Methyl-5-(2-phosphooxyethyl)thiazole + 4-Amino-5-hydroxymethyl-2-methylpyrimidine diphosphate => Thiamin monophosphate. 4-Amino-5-hydroxymethyl-2-methylpyrimidine diphosphate + 4-Methyl-5-(2-phosphooxyethyl)thiazole <=> Diphosphate + Thiamin monophosphate (R03223, EC 2.5.1.3). Catalysed by thiamine-phosphate pyrophosphorylase: thiE; hydroxymethylpyrimidine kinase / phosphomethylpyrimidine kinase / thiamine-phosphate diphosphorylase: thiD; thiamine-phosphate diphosphorylase: AOB57_013920.
Menaquinone => Menaquinol. Menaquinone + H+ + NADH <=> Menaquinol + NAD+ (R02964, EC 1.6.5.2). Catalysed by NAD(P)H dehydrogenase (quinone): AOB57_009315; NAD(P)H dehydrogenase (quinone): wrbA.
NAD+ => NADP+. ATP + NAD+ <=> ADP + NADP+ (R00104, EC 2.7.1.23). Catalysed by NAD+ kinase: AOB57_000060.
6-Hydroxymethyl-7,8-dihydropterin diphosphate => N-[(7,8-Dihydropterin-6-yl)methyl]-4-(beta-D-ribofuranosyl)aniline 5'-phosphate. 6-Hydroxymethyl-7,8-dihydropterin diphosphate + 4-(beta-D-Ribofuranosyl)aniline 5'-phosphate <=> N-[(7,8-Dihydropterin-6-yl)methyl]-4-(beta-D-ribofuranosyl)aniline 5'-phosphate + Diphosphate (R10339, EC 2.5.1.105). Catalysed by 7,8-dihydropterin-6-yl-methyl-4-(beta-D-ribofuranosyl)aminobenzene 5'-phosphate synthase: AOB57_007875.
4-Amino-5-hydroxymethyl-2-methylpyrimidine => 4-Amino-2-methyl-5-(phosphooxymethyl)pyrimidine. ATP + 4-Amino-5-hydroxymethyl-2-methylpyrimidine <=> ADP + 4-Amino-2-methyl-5-(phosphooxymethyl)pyrimidine (R03471, EC 2.7.1.49). Catalysed by hydroxymethylpyrimidine kinase / phosphomethylpyrimidine kinase / thiamine-phosphate diphosphorylase: thiD.
5-(2-Hydroxyethyl)-4-methylthiazole => 4-Methyl-5-(2-phosphooxyethyl)thiazole. ATP + 5-(2-Hydroxyethyl)-4-methylthiazole <=> ADP + 4-Methyl-5-(2-phosphooxyethyl)thiazole (R04448, EC 2.7.1.50). Catalysed by hydroxyethylthiazole kinase: AOB57_000815.
L-Methionine => S-Adenosyl-L-methionine. Orthophosphate + Diphosphate + S-Adenosyl-L-methionine <=> ATP + L-Methionine + H2O (R00177, EC 2.5.1.6). Catalysed by S-adenosylmethionine synthetase: AOB57_005815, AOB57_009295.
Nicotinate => Nicotinate D-ribonucleotide. Nicotinate D-ribonucleotide + Diphosphate + ADP + Orthophosphate <=> Nicotinate + 5-Phospho-alpha-D-ribose 1-diphosphate + ATP + H2O + H+ (R01724, EC 6.3.4.21). Catalysed by nicotinate phosphoribosyltransferase: pncB (AOB57_013700).
5,6,7,8-Tetrahydromethanopterin => Tetrahydrosarcinapterin. ATP + 5,6,7,8-Tetrahydromethanopterin + L-Glutamate <=> ADP + Orthophosphate + Tetrahydrosarcinapterin (R09594, EC 6.3.2.33). Catalysed by tetrahydromethanopterin:alpha-L-glutamate ligase: AOB57_001770.
L-Cysteine => [Enzyme]-S-sulfanylcysteine. [Enzyme]-cysteine + L-Cysteine <=> [Enzyme]-S-sulfanylcysteine + L-Alanine (R07460, EC 2.8.1.7). Catalysed by cysteine desulfurase: nifS (AOB57_001760), AOB57_009745.
7,8-Dihydromethanopterin => 5,6,7,8-Tetrahydromethanopterin. 5,6,7,8-Tetrahydromethanopterin + Acceptor <=> 7,8-Dihydromethanopterin + Reduced acceptor (R10802, EC 1.5.99.15). Catalysed by dihydromethanopterin reductase (acceptor): AOB57_004565.

## Modules complete in this genome
Adenine ribonucleotide biosynthesis, IMP => ADP,ATP (M00049)
De novo pyrimidine biosynthesis, glutamine (+ PRPP) => UMP (M00051)
Pyrimidine ribonucleotide biosynthesis, UMP => UDP/UTP,CDP/CTP (M00052)
F420 biosynthesis, archaea (M00378)
2-Oxocarboxylic acid chain extension, 2-oxoglutarate => 2-oxoadipate => 2-oxopimelate => 2-oxosuberate (M00608)
Heme biosynthesis, archaea, siroheme => heme (M00847)
Coenzyme F430 biosynthesis, sirohydrochlorin => coenzyme F430 (M00836)
Molybdenum cofactor biosynthesis, GTP => molybdenum cofactor (M00880)
Pyridoxal phosphate biosynthesis, R5P + glyceraldehyde-3P + glutamine => pyridoxal-P (M00916)
Methanofuran biosynthesis (M00935)
Thiamine biosynthesis, archaea, AIR (+ NAD+) => TMP/TPP (M00896)
